Steroid biosynthesis in Lactiplantibacillus plantarum
Subsystem of Lactobacillus plantarum strain A3 (Tjmoutinho/Lactobacillus), a genome-scale metabolic model of Lactiplantibacillus plantarum. It holds 4 reactions and 1 gene.
The model file names no subsystems; reactions are grouped by the subsystem or pathway that their identifiers have in BiGG, VMH, KEGG or MetaCyc, so a group may be only a fragment of its pathway.

1. rxn07312, EC 2.1.1.41
   S-Adenosyl-L-methionine + Cycloartenol <=> S-Adenosyl-homocysteine + H+ + 24-Methylenecycloartanol  (cytosol)
   Genes: 1590_._339_._peg_._483

2. S-Adenosyl-L-methionine:zymosterol C-methyltransferase, EC 2.1.1.41
   S-Adenosyl-L-methionine + Zymosterol <=> S-Adenosyl-homocysteine + H+ + Fecosterol  (cytosol)
   Genes: 1590_._339_._peg_._483

3. (S)-2,3-Epoxysqualene mutase (cyclizing, lanosterol-forming), EC 5.4.99.7
   Lanosterol => Squalene 2,3-oxide  (cytosol)

4. squalene,NADPH:oxygen oxidoreductase (2,3-epoxidizing), EC 1.14.13.132, 1.14.99.7
   H2O + NADP + Squalene 2,3-oxide => NADPH + O2 + H+ + Supraene  (cytosol)